One subsystem of Escherichia coli 042 (maitevs/proyecto_redes), a genome-scale metabolic model of Escherichia coli 042: 10 reactions and 11 genes.
The model file names no subsystems; reactions are grouped by the subsystem or pathway that their identifiers have in BiGG, VMH, KEGG or MetaCyc, so a group may be only a fragment of its pathway.

- 5-hydroxy-L-tryptophan + Proton -> Carbon dioxide + Serotonin in the cytosol. 5-Hydroxy-L-Tryptophan Decarboxy-Lyase (EC 4.1.1.28), encoded by EC042_RS23100 or WP_001005578.1.
- 5-hydroxykynurenine + Proton -> 5-Hydroxykynurenamine + Carbon dioxide in the cytosol. 5-Hydroxykynurenamine Decarboxy-Lyase (EC 4.1.1.28), encoded by WP_001005578.1 or EC042_RS23100.
- Proton + L-tryptophan -> Carbon dioxide + Tryptamine in the cytosol. L-Tryptophan Decarboxy-Lyase (EC 4.1.1.28), encoded by EC042_RS23100 or WP_001005578.1.
- Cis,cis-2-amino-3-(3-oxoprop-1-enyl)but-2-enedioate + Proton -> 2-aminomuconate 6-semialdehyde(1-) + Carbon dioxide in the cytosol. Picolinic Acid Decarboxylase (EC 4.1.1.45), encoded by WP_001306318.1.
- C-(3-Indolyl)-glycerol 3-phosphate <-> Glyceraldehyde 3-phosphate + Indole in the cytosol. (1S,2R)-1-C-(indol-3-yl)glycerol 3-phosphate, encoded by (EC042_RS07300 and EC042_RS07295) or EC042_RS02120.
- O2 + L-tryptophan -> Carbon dioxide + Water + Indole-3-acetamide in the cytosol. Tryptophan 2-monooxygenase, no gene assigned.
- 2 3-hydroxyanthranilate + 4 O2 -> 4 Proton + 2 Hydrogen peroxide + Cinnavalininate + 2 Superoxide in the cytosol. Catalase, encoded by EC042_RS23035 or EC042_RS10070.
- Water + L-tryptophan -> Indole + Ammonium + Pyruvate in the cytosol. Tryptophanase (L-tryptophan) irreversible, no gene assigned.
- 5-(beta-Formylethyl)-4,6-dihydroxypicolinate + Water + Nicotinamide adenine dinucleotide phosphate <-> 5-(beta-Carboxyethyl)-4,6-dihydroxypicolinate + 2 Proton + Nicotinamide adenine dinucleotide phosphate - reduced in the cytosol. 5-(2-Formylethyl)-4,6-dihydroxypicolinate: NADP+ Oxidoreductase, encoded by WP_000799946.1 or EC042_RS19695 or WP_001289165.1.
- 5-(beta-Formylethyl)-4,6-dihydroxypicolinate + Water + Nicotinamide adenine dinucleotide <-> 5-(beta-Carboxyethyl)-4,6-dihydroxypicolinate + 2 Proton + Nicotinamide adenine dinucleotide - reduced in the cytosol. 5-(2-Formylethyl)-4,6-dihydroxypicolinate: NAD+ Oxidoreductase, encoded by WP_001289165.1 or EC042_RS19695 or WP_000799946.1.

Subsystem: Tryptophan metabolism